One subsystem of AGORA2 Staphylococcus aureus subsp aureus CIGC341D, a genome-scale metabolic model of Staphylococcus aureus subsp aureus CIGC341D, version 2.01: 119 reactions and 9 genes.

1. 2-methylpropionyl-ACPmalonyl-[acyl-carrier-protein] C-acyltransferase (decarboxylating), EC 2.3.1.41
   2-methylpropionyl-ACP,isobutyryl-ACP + H+ + Malonyl-[acyl-carrier protein] → 4-methyl-3-oxo-pentanoyl-ACP + acyl carrier protein + CO2  (cytosol)
   Genes: DH45_RS11885 and DH45_RS11890
   MetaNetX MNXR47568

2. 4-methyl-3-oxo-pentanoyl-ACPNADP+ oxidoreductase, EC 1.1.1.100
   4-methyl-3-oxo-pentanoyl-ACP + H+ + NADPH ⇌ 4-methyl-3-hydroxy-pentanoyl-ACP + NADP+  (cytosol)
   Genes: DH45_RS14225
   MetaNetX MNXR27684

3. 3-methylbutanoyl-ACPmalonyl-[acyl-carrier-protein] C-acyltransferase (decarboxylating), EC 2.3.1.41
   3-methylbutanoyl-ACP,isovaleryl-ACP + H+ + Malonyl-[acyl-carrier protein] → 5-methyl-3-oxo-hexanoyl-ACP + acyl carrier protein + CO2  (cytosol)
   Genes: DH45_RS11890 and DH45_RS11885
   MetaNetX MNXR47561

4. 5-methyl-3-oxo-hexanoyl-ACPNADP+ oxidoreductase, EC 1.1.1.100
   5-methyl-3-oxo-hexanoyl-ACP + H+ + NADPH ⇌ 5-methyl-3-hydroxy-hexanoyl-ACP + NADP+  (cytosol)
   Genes: DH45_RS14225
   MetaNetX MNXR27659

5. 5-methyl-3-hydroxy-hexanoyl-ACP hydro-lyase, EC 4.2.1.59
   5-methyl-3-hydroxy-hexanoyl-ACP → 5-methyl-trans-hex-2-enoyl-ACP + H2O  (cytosol)
   MetaNetX MNXR27660

6. 5-methyl-trans-hex-2-enoyl-ACPNAD+ oxidoreductase (A-specific), EC 1.3.1.9
   5-methyl-trans-hex-2-enoyl-ACP + H+ + NADH → 5-methyl-hexanoyl-ACP + NAD+  (cytosol)
   Genes: DH45_RS12040
   MetaNetX MNXR27713

7. 5-methyl-hexanoyl-ACPmalonyl-[acyl-carrier-protein] C-acyltransferase (decarboxylating), EC 2.3.1.41
   5-methyl-hexanoyl-ACP + H+ + Malonyl-[acyl-carrier protein] → 7-methyl-3-oxo-octanoyl-ACP + acyl carrier protein + CO2  (cytosol)
   Genes: DH45_RS11885 and DH45_RS11890
   MetaNetX MNXR47562

8. 7-methyl-3-oxo-octanoyl-ACPNADP+ oxidoreductase, EC 1.1.1.100
   7-methyl-3-oxo-octanoyl-ACP + H+ + NADPH ⇌ 7-methyl-3-hydroxy-octanoyl-ACP + NADP+  (cytosol)
   Genes: DH45_RS14225
   MetaNetX MNXR27663

9. 7-methyl-3-hydroxy-octanoyl-ACP hydro-lyase, EC 4.2.1.59
   7-methyl-3-hydroxy-octanoyl-ACP → 7-methyl-trans-oct-2-enoyl-ACP + H2O  (cytosol)
   MetaNetX MNXR27664

10. 7-methyl-trans-oct-2-enoyl-ACPNAD+ oxidoreductase (A-specific), EC 1.3.1.9
   7-methyl-trans-oct-2-enoyl-ACP + H+ + NADH → 7-methyl-octanoyl-ACP + NAD+  (cytosol)
   Genes: DH45_RS12040
   MetaNetX MNXR27714

11. 7-methyl-octanoyl-ACPmalonyl-[acyl-carrier-protein] C-acyltransferase (decarboxylating), EC 2.3.1.41
   7-methyl-octanoyl-ACP + H+ + Malonyl-[acyl-carrier protein] → 9-methyl-3-oxo-decanoyl-ACP + acyl carrier protein + CO2  (cytosol)
   Genes: DH45_RS11890 and DH45_RS11885
   MetaNetX MNXR47563

12. 9-methyl-3-oxo-decanoyl-ACPNADP+ oxidoreductase, EC 1.1.1.100
   9-methyl-3-oxo-decanoyl-ACP + H+ + NADPH ⇌ 9-methyl-3-hydroxy-decanoyl-ACP + NADP+  (cytosol)
   Genes: DH45_RS14225
   MetaNetX MNXR27667

13. 9-methyl-3-hydroxy-decanoyl-ACP hydro-lyase, EC 4.2.1.59
   9-methyl-3-hydroxy-decanoyl-ACP → 9-methyl-trans-dec-2-enoyl-ACP + H2O  (cytosol)
   MetaNetX MNXR27668

14. 9-methyl-trans-dec-2-enoyl-ACPNAD+ oxidoreductase (A-specific), EC 1.3.1.9
   9-methyl-trans-dec-2-enoyl-ACP + H+ + NADH → 9-methyl-decanoyl-ACP + NAD+  (cytosol)
   Genes: DH45_RS12040
   MetaNetX MNXR27715

15. 9-methyl-decanoyl-ACPmalonyl-[acyl-carrier-protein] C-acyltransferase (decarboxylating), EC 2.3.1.41
   9-methyl-decanoyl-ACP + H+ + Malonyl-[acyl-carrier protein] → 11-methyl-3-oxo-dodecanoyl-ACP + acyl carrier protein + CO2  (cytosol)
   Genes: DH45_RS11885 and DH45_RS11890
   MetaNetX MNXR47564

16. 11-methyl-3-oxo-dodecanoyl-ACPNADP+ oxidoreductase, EC 1.1.1.100
   11-methyl-3-oxo-dodecanoyl-ACP + H+ + NADPH ⇌ 11-methyl-3-hydroxy-dodecanoyl-ACP + NADP+  (cytosol)
   Genes: DH45_RS14225
   MetaNetX MNXR27671

17. 11-methyl-3-hydroxy-dodecanoyl-ACP hydro-lyase, EC 4.2.1.59
   11-methyl-3-hydroxy-dodecanoyl-ACP → 11-methyl-trans-dodec-2-enoyl-ACP + H2O  (cytosol)
   MetaNetX MNXR27672

18. 11-methyl-trans-dodec-2-enoyl-ACPNAD+ oxidoreductase (A-specific), EC 1.3.1.9
   11-methyl-trans-dodec-2-enoyl-ACP + H+ + NADH → 11-methyl-dodecanoyl-ACP + NAD+  (cytosol)
   Genes: DH45_RS12040
   MetaNetX MNXR27716

19. 11-methyl-dodecanoyl-ACPmalonyl-[acyl-carrier-protein] C-acyltransferase (decarboxylating), EC 2.3.1.41
   11-methyl-dodecanoyl-ACP + H+ + Malonyl-[acyl-carrier protein] → 13-methyl-3-oxo-tetra-decanoyl-ACP + acyl carrier protein + CO2  (cytosol)
   Genes: DH45_RS11890 and DH45_RS11885
   MetaNetX MNXR47565

20. 13-methyl-3-oxo-tetra-decanoyl-ACPNADP+ oxidoreductase, EC 1.1.1.100
   13-methyl-3-oxo-tetra-decanoyl-ACP + H+ + NADPH ⇌ 13-methyl-3-hydroxy-tetra-decanoyl-ACP + NADP+  (cytosol)
   Genes: DH45_RS14225
   MetaNetX MNXR27675

21. 13-methyl-3-hydroxy-tetra-decanoyl-ACP hydro-lyase, EC 4.2.1.59
   13-methyl-3-hydroxy-tetra-decanoyl-ACP → 13-methyl-trans-tetra-dec-2-enoyl-ACP + H2O  (cytosol)
   MetaNetX MNXR27676

22. 13-methyl-trans-tetra-dec-2-enoyl-ACPNAD+ oxidoreductase (A-specific), EC 1.3.1.9
   13-methyl-trans-tetra-dec-2-enoyl-ACP + H+ + NADH → 13-methyl-tetra-decanoyl-ACP + NAD+  (cytosol)
   Genes: DH45_RS12040
   MetaNetX MNXR27717

23. 13-methyl-tetra-decanoyl-ACPmalonyl-[acyl-carrier-protein] C-acyltransferase (decarboxylating), EC 2.3.1.41
   13-methyl-tetra-decanoyl-ACP + H+ + Malonyl-[acyl-carrier protein] → 15-methyl-3-oxo-hexa-decanoyl-ACP + acyl carrier protein + CO2  (cytosol)
   Genes: DH45_RS11890 and DH45_RS11885
   MetaNetX MNXR47566

24. 15-methyl-3-oxo-hexa-decanoyl-ACPNADP+ oxidoreductase, EC 1.1.1.100
   15-methyl-3-oxo-hexa-decanoyl-ACP + H+ + NADPH ⇌ 15-methyl-3-hydroxy-hexa-decanoyl-ACP + NADP+  (cytosol)
   Genes: DH45_RS14225
   MetaNetX MNXR27679

25. 15-methyl-3-hydroxy-hexa-decanoyl-ACP hydro-lyase, EC 4.2.1.59
   15-methyl-3-hydroxy-hexa-decanoyl-ACP → 15-methyl-trans-hexa-dec-2-enoyl-ACP + H2O  (cytosol)
   MetaNetX MNXR27680

26. 15-methyl-trans-hexa-dec-2-enoyl-ACPNAD+ oxidoreductase (A-specific), EC 1.3.1.9
   15-methyl-trans-hexa-dec-2-enoyl-ACP + H+ + NADH → 15-methyl-hexa-decanoyl-ACP + NAD+  (cytosol)
   Genes: DH45_RS12040
   MetaNetX MNXR27718

27. 4-methyl-3-oxo-hexanoyl-ACPmalonyl-[acyl-carrier-protein] C-acyltransferase (decarboxylating), EC 2.3.1.41
   2-methylbutanoyl-ACP,2-methylbutyryl-ACP + H+ + Malonyl-[acyl-carrier protein] → 4-methyl-3-oxo-hexanoyl-ACP + acyl carrier protein + CO2  (cytosol)
   Genes: DH45_RS11890 and DH45_RS11885
   MetaNetX MNXR47554

28. 4-methyl-3-oxo-hexanoyl-ACPNADP+ oxidoreductase, EC 1.1.1.100
   4-methyl-3-oxo-hexanoyl-ACP + H+ + NADPH ⇌ 4-methyl-3-hydroxy-hexanoyl-ACP + NADP+  (cytosol)
   Genes: DH45_RS14225
   MetaNetX MNXR27634

29. 4-methyl-3-hydroxy-hexanoyl-ACP hydro-lyase, EC 4.2.1.59
   4-methyl-3-hydroxy-hexanoyl-ACP → 4-methyl-trans-hex-2-enoyl-ACP + H2O  (cytosol)
   MetaNetX MNXR27635

30. 4-methyl-trans-hex-2-enoyl-ACPNAD+ oxidoreductase (A-specific), EC 1.3.1.9
   4-methyl-trans-hex-2-enoyl-ACP + H+ + NADH → 4-methyl-hexanoyl-ACP + NAD+  (cytosol)
   Genes: DH45_RS12040
   MetaNetX MNXR27707

31. 4-methyl-hexanoyl-ACPmalonyl-[acyl-carrier-protein] C-acyltransferase (decarboxylating), EC 2.3.1.41
   4-methyl-hexanoyl-ACP + H+ + Malonyl-[acyl-carrier protein] → 6-methyl-3-oxo-octanoyl-ACP + acyl carrier protein + CO2  (cytosol)
   Genes: DH45_RS11885 and DH45_RS11890
   MetaNetX MNXR47555

32. 6-methyl-3-oxo-octanoyl-ACPNADP+ oxidoreductase, EC 1.1.1.100
   6-methyl-3-oxo-octanoyl-ACP + H+ + NADPH ⇌ 6-methyl-3-hydroxy-octanoyl-ACP + NADP+  (cytosol)
   Genes: DH45_RS14225
   MetaNetX MNXR27638

33. 6-methyl-3-hydroxy-octanoyl-ACP hydro-lyase, EC 4.2.1.59
   6-methyl-3-hydroxy-octanoyl-ACP → 6-methyl-trans-oct-2-enoyl-ACP + H2O  (cytosol)
   MetaNetX MNXR27639

34. 6-methyl-trans-oct-2-enoyl-ACPNAD+ oxidoreductase (A-specific), EC 1.3.1.9
   6-methyl-trans-oct-2-enoyl-ACP + H+ + NADH → 6-methyl-octanoyl-ACP + NAD+  (cytosol)
   Genes: DH45_RS12040
   MetaNetX MNXR27708

35. 6-methyl-octanoyl-ACPmalonyl-[acyl-carrier-protein] C-acyltransferase (decarboxylating), EC 2.3.1.41
   6-methyl-octanoyl-ACP + H+ + Malonyl-[acyl-carrier protein] → 8-methyl-3-oxo-decanoyl-ACP + acyl carrier protein + CO2  (cytosol)
   Genes: DH45_RS11885 and DH45_RS11890
   MetaNetX MNXR47556

36. 8-methyl-3-oxo-decanoyl-ACPNADP+ oxidoreductase, EC 1.1.1.100
   8-methyl-3-oxo-decanoyl-ACP + H+ + NADPH ⇌ 8-methyl-3-hydroxy-decanoyl-ACP + NADP+  (cytosol)
   Genes: DH45_RS14225
   MetaNetX MNXR27642

37. 8-methyl-3-hydroxy-decanoyl-ACP hydro-lyase, EC 4.2.1.59
   8-methyl-3-hydroxy-decanoyl-ACP → 8-methyl-trans-dec-2-enoyl-ACP + H2O  (cytosol)
   MetaNetX MNXR27643

38. 8-methyl-trans-dec-2-enoyl-ACPNAD+ oxidoreductase (A-specific), EC 1.3.1.9
   8-methyl-trans-dec-2-enoyl-ACP + H+ + NADH → 8-methyl-decanoyl-ACP + NAD+  (cytosol)
   Genes: DH45_RS12040
   MetaNetX MNXR27709

39. 8-methyl-decanoyl-ACPmalonyl-[acyl-carrier-protein] C-acyltransferase (decarboxylating), EC 2.3.1.41
   8-methyl-decanoyl-ACP + H+ + Malonyl-[acyl-carrier protein] → 10-methyl-3-oxo-dodecanoyl-ACP + acyl carrier protein + CO2  (cytosol)
   Genes: DH45_RS11890 and DH45_RS11885
   MetaNetX MNXR47557

40. 10-methyl-3-oxo-dodecanoyl-ACPNADP+ oxidoreductase, EC 1.1.1.100
   10-methyl-3-oxo-dodecanoyl-ACP + H+ + NADPH ⇌ 10-methyl-3-hydroxy-dodecanoyl-ACP + NADP+  (cytosol)
   Genes: DH45_RS14225
   MetaNetX MNXR27646

41. 10-methyl-3-hydroxy-dodecanoyl-ACP hydro-lyase, EC 4.2.1.59
   10-methyl-3-hydroxy-dodecanoyl-ACP → 10-methyl-trans-dodec-2-enoyl-ACP + H2O  (cytosol)
   MetaNetX MNXR27647

42. 10-methyl-trans-dodec-2-enoyl-ACPNAD+ oxidoreductase (A-specific), EC 1.3.1.9
   10-methyl-trans-dodec-2-enoyl-ACP + H+ + NADH → 10-methyl-dodecanoyl-ACP + NAD+  (cytosol)
   Genes: DH45_RS12040
   MetaNetX MNXR27710

43. 10-methyl-dodecanoyl-ACPmalonyl-[acyl-carrier-protein] C-acyltransferase (decarboxylating), EC 2.3.1.41
   10-methyl-dodecanoyl-ACP + H+ + Malonyl-[acyl-carrier protein] → 12-methyl-3-oxo-tetra-decanoyl-ACP + acyl carrier protein + CO2  (cytosol)
   Genes: DH45_RS11885 and DH45_RS11890
   MetaNetX MNXR47558

44. 12-methyl-3-oxo-tetra-decanoyl-ACPNADP+ oxidoreductase, EC 1.1.1.100
   12-methyl-3-oxo-tetra-decanoyl-ACP + H+ + NADPH ⇌ 12-methyl-3-hydroxy-tetra-decanoyl-ACP + NADP+  (cytosol)
   Genes: DH45_RS14225
   MetaNetX MNXR27650

45. 12-methyl-3-hydroxy-tetra-decanoyl-ACP hydro-lyase, EC 4.2.1.59
   12-methyl-3-hydroxy-tetra-decanoyl-ACP → 12-methyl-trans-tetra-dec-2-enoyl-ACP + H2O  (cytosol)
   MetaNetX MNXR27651

46. 12-methyl-trans-tetra-dec-2-enoyl-ACPNAD+ oxidoreductase (A-specific), EC 1.3.1.9
   12-methyl-trans-tetra-dec-2-enoyl-ACP + H+ + NADH → 12-methyl-tetra-decanoyl-ACP + NAD+  (cytosol)
   Genes: DH45_RS12040
   MetaNetX MNXR27711

47. 12-methyl-tetra-decanoyl-ACPmalonyl-[acyl-carrier-protein] C-acyltransferase (decarboxylating), EC 2.3.1.41
   12-methyl-tetra-decanoyl-ACP + H+ + Malonyl-[acyl-carrier protein] → 14-methyl-3-oxo-hexa-decanoyl-ACP + acyl carrier protein + CO2  (cytosol)
   Genes: DH45_RS11885 and DH45_RS11890
   MetaNetX MNXR47559

48. 14-methyl-3-oxo-hexa-decanoyl-ACPNADP+ oxidoreductase, EC 1.1.1.100
   14-methyl-3-oxo-hexa-decanoyl-ACP + H+ + NADPH ⇌ 14-methyl-3-hydroxy-hexa-decanoyl-ACP + NADP+  (cytosol)
   Genes: DH45_RS14225
   MetaNetX MNXR27654

49. 14-methyl-3-hydroxy-hexa-decanoyl-ACP hydro-lyase, EC 4.2.1.59
   14-methyl-3-hydroxy-hexa-decanoyl-ACP → 14-methyl-trans-hexa-dec-2-enoyl-ACP + H2O  (cytosol)
   MetaNetX MNXR27655

50. 14-methyl-trans-hexa-dec-2-enoyl-ACPNAD+ oxidoreductase (A-specific), EC 1.3.1.9
   14-methyl-trans-hexa-dec-2-enoyl-ACP + H+ + NADH → 14-methyl-hexa-decanoyl-ACP + NAD+  (cytosol)
   Genes: DH45_RS12040
   MetaNetX MNXR27712

51. 10-methyl-trans-undec-2-enoyl-ACPNAD+ oxidoreductase (A-specific), EC 1.3.1.9
   10-methyl-trans-undec-2-enoyl-ACP + H+ + NADH → 10-methyl-undecanoyl-ACP + NAD+  (cytosol)
   Genes: DH45_RS12040
   MetaNetX MNXR27722

52. 10-methyl-undecanoyl-ACPmalonyl-[acyl-carrier-protein] C-acyltransferase (decarboxylating), EC 2.3.1.41
   10-methyl-undecanoyl-ACP + H+ + Malonyl-[acyl-carrier protein] → 12-methyl-3-oxo-tridecanoyl-ACP + acyl carrier protein + CO2  (cytosol)
   Genes: DH45_RS11885 and DH45_RS11890
   MetaNetX MNXR47572

53. 12-methyl-3-oxo-tridecanoyl-ACPNADP+ oxidoreductase, EC 1.1.1.100
   12-methyl-3-oxo-tridecanoyl-ACP + H+ + NADPH ⇌ 12-methyl-3-hydroxy-tridecanoyl-ACP + NADP+  (cytosol)
   Genes: DH45_RS14225
   MetaNetX MNXR27700

54. 12-methyl-trans-tridec-2-enoyl-ACPNAD+ oxidoreductase (A-specific), EC 1.3.1.9
   12-methyl-trans-tridec-2-enoyl-ACP + H+ + NADH → 12-methyl-tridecanoyl-ACP + NAD+  (cytosol)
   Genes: DH45_RS12040
   MetaNetX MNXR27723

55. 12-methyl-tridecanoyl-ACPmalonyl-[acyl-carrier-protein] C-acyltransferase (decarboxylating), EC 2.3.1.41
   12-methyl-tridecanoyl-ACP + H+ + Malonyl-[acyl-carrier protein] → 14-methyl-3-oxo-pentadecanoyl-ACP + acyl carrier protein + CO2  (cytosol)
   Genes: DH45_RS11890 and DH45_RS11885
   MetaNetX MNXR47573

56. 14-methyl-3-oxo-pentadecanoyl-ACPNADP+ oxidoreductase, EC 1.1.1.100
   14-methyl-3-oxo-pentadecanoyl-ACP + H+ + NADPH ⇌ 14-methyl-3-hydroxy-pentadecanoyl-ACP + NADP+  (cytosol)
   Genes: DH45_RS14225
   MetaNetX MNXR27704

57. 14-methyl-trans-pentadec-2-enoyl-ACPNAD+ oxidoreductase (A-specific), EC 1.3.1.9
   14-methyl-trans-pentadec-2-enoyl-ACP + H+ + NADH → 14-methyl-pentadecanoyl-ACP + NAD+  (cytosol)
   Genes: DH45_RS12040
   MetaNetX MNXR27724

58. 4-methyl-trans-pent-2-enoyl-ACPNAD+ oxidoreductase (A-specific), EC 1.3.1.9
   4-methyl-trans-pent-2-enoyl-ACP + H+ + NADH → 4-methyl-pentanoyl-ACP + NAD+  (cytosol)
   Genes: DH45_RS12040
   MetaNetX MNXR27719

59. 4-methyl-pentanoyl-ACPmalonyl-[acyl-carrier-protein] C-acyltransferase (decarboxylating), EC 2.3.1.41
   4-methyl-pentanoyl-ACP + H+ + Malonyl-[acyl-carrier protein] → 6-methyl-3-oxo-heptanoyl-ACP + acyl carrier protein + CO2  (cytosol)
   Genes: DH45_RS11890 and DH45_RS11885
   MetaNetX MNXR47569

60. 6-methyl-3-oxo-heptanoyl-ACPNADP+ oxidoreductase, EC 1.1.1.100
   6-methyl-3-oxo-heptanoyl-ACP + H+ + NADPH ⇌ 6-methyl-3-hydroxy-heptanoyl-ACP + NADP+  (cytosol)
   Genes: DH45_RS14225
   MetaNetX MNXR27688

61. 6-methyl-trans-hept-2-enoyl-ACPNAD+ oxidoreductase (A-specific), EC 1.3.1.9
   6-methyl-trans-hept-2-enoyl-ACP + H+ + NADH → 6-methyl-heptanoyl-ACP + NAD+  (cytosol)
   Genes: DH45_RS12040
   MetaNetX MNXR27720

62. 6-methyl-heptanoyl-ACPmalonyl-[acyl-carrier-protein] C-acyltransferase (decarboxylating), EC 2.3.1.41
   6-methyl-heptanoyl-ACP + H+ + Malonyl-[acyl-carrier protein] → 8-methyl-3-oxo-nonanoyl-ACP + acyl carrier protein + CO2  (cytosol)
   Genes: DH45_RS11885 and DH45_RS11890
   MetaNetX MNXR47570

63. 8-methyl-3-oxo-nonanoyl-ACPNADP+ oxidoreductase, EC 1.1.1.100
   8-methyl-3-oxo-nonanoyl-ACP + H+ + NADPH ⇌ 8-methyl-3-hydroxy-nonanoyl-ACP + NADP+  (cytosol)
   Genes: DH45_RS14225
   MetaNetX MNXR27692

64. 8-methyl-trans-non-2-enoyl-ACPNAD+ oxidoreductase (A-specific), EC 1.3.1.9
   8-methyl-trans-non-2-enoyl-ACP + H+ + NADH → 8-methyl-nonanoyl-ACP + NAD+  (cytosol)
   Genes: DH45_RS12040
   MetaNetX MNXR27721

65. 8-methyl-nonanoyl-ACPmalonyl-[acyl-carrier-protein] C-acyltransferase (decarboxylating), EC 2.3.1.41
   8-methyl-nonanoyl-ACP + H+ + Malonyl-[acyl-carrier protein] → 10-methyl-3-oxo-undecanoyl-ACP + acyl carrier protein + CO2  (cytosol)
   Genes: DH45_RS11885 and DH45_RS11890
   MetaNetX MNXR47571

66. 10-methyl-3-oxo-undecanoyl-ACPNADP+ oxidoreductase, EC 1.1.1.100
   10-methyl-3-oxo-undecanoyl-ACP + H+ + NADPH ⇌ 10-methyl-3-hydroxy-undecanoyl-ACP + NADP+  (cytosol)
   Genes: DH45_RS14225
   MetaNetX MNXR27696

67. 2-Methylprop-2-enoyl-CoA (2-Methylbut-2-enoyl-CoA), EC 4.2.1.17
   2-methylcrotonoyl-CoA(4-) + H2O ⇌ (2S,3S)-3-hydroxy-2-methylbutanoyl-CoA(4-)  (cytosol)
   Genes: DH45_RS08355
   MetaNetX MNXR1873

68. 3-hydroxyacyl-CoA dehydrogenase (2-Methylacetoacetyl-CoA), EC 1.1.1.35
   (2S,3S)-3-hydroxy-2-methylbutanoyl-CoA(4-) + NAD+ ⇌ 2-methylacetoacetyl-CoA(4-) + H+ + NADH  (cytosol)
   Genes: DH45_RS08355 and (DH45_RS08355 or DH45_RS05310)
   MetaNetX MNXR2909

69. Fatty-Acid- Coenzyme A Ligase (Tetradecanoate), EC 6.2.1.3
   ATP + CoA + tetradecanoate (n-C14:0) → AMP + Diphosphate + Tetradecanoyl-CoA (n-C14:0CoA)  (cytosol)
   Genes: DH45_RS08365 or DH45_RS08125 or DH45_RS10150

70. C160 Fatty Acid Activation, EC 6.2.1.3
   ATP + CoA + Hexadecanoate (n-C16:0) → AMP + Palmitoyl-CoA (n-C16:0CoA) + Diphosphate  (cytosol)
   Genes: DH45_RS10150 or DH45_RS08365 or DH45_RS08125

71. Fatty-Acid- Coenzyme A Ligase (Hexadecenoate)
   ATP + CoA + Hexadecenoate (n-C16:1) ⇌ AMP + Hexadecenoyl-CoA (n-C16:1CoA) + Diphosphate  (cytosol)
   Genes: DH45_RS08365 or DH45_RS08125 or DH45_RS10150
   MetaNetX MNXR99156

72. C180 Fatty Acid Activation, EC 6.2.1.3
   ATP + CoA + octadecanoate (n-C18:0) → AMP + Diphosphate + Stearoyl-CoA (n-C18:0CoA)  (cytosol)
   Genes: DH45_RS08365 or DH45_RS08125 or DH45_RS10150

73. C181 Fatty Acid Activation, EC 6.2.1.3
   ATP + CoA + octadecenoate (n-C18:1) → AMP + Octadecenoyl-CoA (n-C18:1CoA) + Diphosphate  (cytosol)
   Genes: DH45_RS10150 or DH45_RS08365 or DH45_RS08125

74. fatty-acid--CoA ligase (ANTEISO15), EC 6.2.1.3
   ATP + CoA + Fatty acid (Anteiso-C15:0) ⇌ fa4coa,Anteiso-C15:0 CoA Anteisopentadecanoyl-CoA + AMP + Diphosphate  (cytosol)
   Genes: DH45_RS10150 or DH45_RS08365 or DH45_RS08125
   MetaNetX MNXR27602

75. fatty-acid--CoA ligase (ANTEISO17), EC 6.2.1.3
   ATP + CoA + Fatty acid (Anteiso-C17:0) ⇌ fa12coa,Anteiso-C17:0 CoA Anteisoheptadecanoyl-CoA + AMP + Diphosphate  (cytosol)
   Genes: DH45_RS10150 or DH45_RS08125 or DH45_RS08365
   MetaNetX MNXR27605

76. fatty-acid--CoA ligase (ISO14), EC 6.2.1.3
   ATP + CoA + Fatty acid (Iso-C14:0) ⇌ AMP + fa1coa,Iso-C14:0 CoA Isotetradecanoyl-CoA + Diphosphate  (cytosol)
   Genes: DH45_RS10150 or DH45_RS08365 or DH45_RS08125
   MetaNetX MNXR27601

77. fatty-acid--CoA ligase (ISO15), EC 6.2.1.3
   ATP + CoA + Fatty acid (Iso-C15:0) ⇌ AMP + fa3coa,Iso-C15:0 CoA Isopentadecanoyl-CoA + Diphosphate  (cytosol)
   Genes: DH45_RS10150 or DH45_RS08125 or DH45_RS08365
   MetaNetX MNXR27603

78. fatty-acid--CoA ligase (ISO16), EC 6.2.1.3
   ATP + CoA + Fatty acid (iso-C16:0) ⇌ AMP + fa6coa,Iso-C16:0 CoA Isohexadecanoyl-CoA + Diphosphate  (cytosol)
   Genes: DH45_RS10150 or DH45_RS08125 or DH45_RS08365
   MetaNetX MNXR27604

79. fatty-acid--CoA ligase (ISO17), EC 6.2.1.3
   ATP + CoA + Fatty acid (Iso-C17:0) ⇌ AMP + fa11coa, Iso-C17:0 CoA Isoheptadecanoyl-CoA + Diphosphate  (cytosol)
   Genes: DH45_RS08365 or DH45_RS08125 or DH45_RS10150
   MetaNetX MNXR27606

80. 3-hydroxyacyl-CoA dehydrogenase (acetoacetyl-CoA), EC 1.1.1.35
   Acetoacetyl-CoA + H+ + NADH ⇌ (S)-3-hydroxybutanoyl-CoA(4-) + NAD+  (cytosol)
   Genes: (DH45_RS05310 or DH45_RS08355) and DH45_RS08355
   MetaNetX MNXR2899

81. 3-hydroxyacyl-CoA dehydrogenase (3-oxohexanoyl-CoA), EC 1.1.1.35
   3-Oxohexanoyl-CoA + H+ + NADH ⇌ (S)-3-Hydroxyhexanoyl-CoA + NAD+  (cytosol)
   Genes: DH45_RS08355 and (DH45_RS05310 or DH45_RS08355)
   MetaNetX MNXR2901

82. 3-hydroxyacyl-CoA dehydrogenase (3-oxooctanoyl-CoA), EC 1.1.1.35
   3-Oxooctanoyl-CoA + H+ + NADH ⇌ (S)-3-Hydroxyoctanoyl-CoA + NAD+  (cytosol)
   Genes: (DH45_RS05310 or DH45_RS08355) and DH45_RS08355
   MetaNetX MNXR2902

83. 3-hydroxyacyl-CoA dehydrogenase (3-oxodecanoyl-CoA), EC 1.1.1.35
   3-Oxodecanoyl-CoA + H+ + NADH ⇌ (S)-3-Hydroxydecanoyl-CoA + NAD+  (cytosol)
   Genes: DH45_RS08355 and (DH45_RS08355 or DH45_RS05310)
   MetaNetX MNXR2903

84. 3-hydroxyacyl-CoA dehydrogenase (3-oxododecanoyl-CoA), EC 1.1.1.35
   3-Oxododecanoyl-CoA + H+ + NADH ⇌ (S)-3-Hydroxydodecanoyl-CoA + NAD+  (cytosol)
   Genes: (DH45_RS05310 or DH45_RS08355) and DH45_RS08355
   MetaNetX MNXR2904

85. 3-hydroxyacyl-CoA dehydrogenase (3-oxotetradecanoyl-CoA), EC 1.1.1.35
   3-Oxotetradecanoyl-CoA + H+ + NADH ⇌ (S)-3-Hydroxytetradecanoyl-CoA + NAD+  (cytosol)
   Genes: DH45_RS08355 and (DH45_RS08355 or DH45_RS05310)
   MetaNetX MNXR2905

86. 3-hydroxyacyl-CoA dehydrogenase (3-oxohexadecanoyl-CoA), EC 1.1.1.35
   3-oxopalmitoyl-CoA(4-) + H+ + NADH ⇌ (S)-3-Hydroxyhexadecanoyl-CoA + NAD+  (cytosol)
   Genes: (DH45_RS08355 or DH45_RS05310) and DH45_RS08355
   MetaNetX MNXR2906

87. 3-hydroxyadipyl-CoA dehydrogenase (NADH), EC 1.1.1.35
   (3S)-3-Hydroxyadipyl-CoA + NAD+ → H+ + NADH + 3-Oxoadipyl-CoA  (cytosol)
   Genes: DH45_RS08355 and (DH45_RS05310 or DH45_RS08355)
   MetaNetX MNXR60328

88. beta-ketoacyl-ACP synthase, EC 2.3.1.41
   Acetyl-ACP + H+ + Malonyl-[acyl-carrier protein] → acyl carrier protein + Acetoacetyl-ACP + CO2  (cytosol)
   Genes: DH45_RS11890 and DH45_RS11885
   MetaNetX MNXR83172

89. 3-oxoacyl-[acyl-carrier-protein] reductase (n-C4:0), EC 1.1.1.100
   Acetoacetyl-ACP + H+ + NADPH ⇌ (3R)-3-Hydroxyacyl-[acyl-carrier protein] + NADP+  (cytosol)
   Genes: DH45_RS14225
   MetaNetX MNXR74285

90. 3-hydroxyacyl-[acyl-carrier-protein] dehydratase (n-C4:0), EC 4.2.1.59
   (3R)-3-Hydroxyacyl-[acyl-carrier protein] → But-2-enoyl-[acyl-carrier protein] + H2O  (cytosol)
   MetaNetX MNXR71008

91. enoyl-[acyl-carrier-protein] reductase (NADH) (n-C4:0), EC 1.3.1.9
   But-2-enoyl-[acyl-carrier protein] + H+ + NADH → Butyryl-ACP (n-C4:0ACP) + NAD+  (cytosol)
   Genes: DH45_RS12040

92. 3-oxoacyl-[acyl-carrier-protein] synthase (n-C6:0), EC 2.3.1.41
   Butyryl-ACP (n-C4:0ACP) + H+ + Malonyl-[acyl-carrier protein] → 3-Oxohexanoyl-[acyl-carrier protein] + acyl carrier protein + CO2  (cytosol)
   Genes: DH45_RS11890 and DH45_RS11885
   MetaNetX MNXR81385

93. 3-oxoacyl-[acyl-carrier-protein] reductase (n-C6:0), EC 1.1.1.100
   3-Oxohexanoyl-[acyl-carrier protein] + H+ + NADPH ⇌ (R)-3-Hydroxyhexanoyl-[acyl-carrier protein] + NADP+  (cytosol)
   Genes: DH45_RS14225
   MetaNetX MNXR68190

94. 3-hydroxyacyl-[acyl-carrier-protein] dehydratase (n-C6:0), EC 4.2.1.59
   (R)-3-Hydroxyhexanoyl-[acyl-carrier protein] → H2O + trans-Hex-2-enoyl-[acyl-carrier protein]  (cytosol)
   MetaNetX MNXR68177

95. enoyl-[acyl-carrier-protein] reductase (NADH) (n-C6:0), EC 1.3.1.9
   H+ + NADH + trans-Hex-2-enoyl-[acyl-carrier protein] → Hexanoyl-ACP (n-C6:0ACP) + NAD+  (cytosol)
   Genes: DH45_RS12040
   MetaNetX MNXR68780

96. 3-oxoacyl-[acyl-carrier-protein] synthase (n-C8:0), EC 2.3.1.41
   H+ + Hexanoyl-ACP (n-C6:0ACP) + Malonyl-[acyl-carrier protein] → 3-Oxooctanoyl-[acyl-carrier protein] + acyl carrier protein + CO2  (cytosol)
   Genes: DH45_RS11890 and DH45_RS11885
   MetaNetX MNXR81386

97. 3-oxoacyl-[acyl-carrier-protein] reductase (n-C8:0), EC 1.1.1.100
   3-Oxooctanoyl-[acyl-carrier protein] + H+ + NADPH ⇌ (R)-3-Hydroxyoctanoyl-[acyl-carrier protein] + NADP+  (cytosol)
   Genes: DH45_RS14225
   MetaNetX MNXR68191

98. 3-hydroxyacyl-[acyl-carrier-protein] dehydratase (n-C8:0), EC 4.2.1.59
   (R)-3-Hydroxyoctanoyl-[acyl-carrier protein] → H2O + trans-Oct-2-enoyl-[acyl-carrier protein]  (cytosol)
   MetaNetX MNXR68178

99. enoyl-[acyl-carrier-protein] reductase (NADH) (n-C8:0), EC 1.3.1.9
   H+ + NADH + trans-Oct-2-enoyl-[acyl-carrier protein] → NAD+ + Octanoyl-ACP (n-C8:0ACP)  (cytosol)
   Genes: DH45_RS12040
   MetaNetX MNXR68782

100. 3-oxoacyl-[acyl-carrier-protein] synthase (n-C10:0), EC 2.3.1.41
   H+ + Malonyl-[acyl-carrier protein] + Octanoyl-ACP (n-C8:0ACP) → 3-Oxodecanoyl-[acyl-carrier protein] + acyl carrier protein + CO2  (cytosol)
   Genes: DH45_RS11890 and DH45_RS11885
   MetaNetX MNXR81380

101. 3-oxoacyl-[acyl-carrier-protein] reductase (n-C10:0), EC 1.1.1.100
   3-Oxodecanoyl-[acyl-carrier protein] + H+ + NADPH ⇌ (R)-3-Hydroxydecanoyl-[acyl-carrier protein] + NADP+  (cytosol)
   Genes: DH45_RS14225
   MetaNetX MNXR68183

102. 3-hydroxyacyl-[acyl-carrier-protein] dehydratase (n-C10:0), EC 4.2.1.59
   (R)-3-Hydroxydecanoyl-[acyl-carrier protein] → H2O + trans-Dec-2-enoyl-[acyl-carrier protein]  (cytosol)
   MetaNetX MNXR68167

103. enoyl-[acyl-carrier-protein] reductase (NADH) (n-C10:0), EC 1.3.1.9
   H+ + NADH + trans-Dec-2-enoyl-[acyl-carrier protein] → Decanoyl-ACP (n-C10:0ACP) + NAD+  (cytosol)
   Genes: DH45_RS12040
   MetaNetX MNXR68768

104. 3-oxoacyl-[acyl-carrier-protein] synthase (n-C12:0), EC 2.3.1.41
   Decanoyl-ACP (n-C10:0ACP) + H+ + Malonyl-[acyl-carrier protein] → 3-Oxododecanoyl-[acyl-carrier protein] + acyl carrier protein + CO2  (cytosol)
   Genes: DH45_RS11885 and DH45_RS11890
   MetaNetX MNXR81381

105. 3-oxoacyl-[acyl-carrier-protein] reductase (n-C12:0), EC 1.1.1.100
   3-Oxododecanoyl-[acyl-carrier protein] + H+ + NADPH ⇌ (R)-3-Hydroxydodecanoyl-[acyl-carrier protein] + NADP+  (cytosol)
   Genes: DH45_RS14225
   MetaNetX MNXR68184

106. 3-hydroxyacyl-[acyl-carrier-protein] dehydratase (n-C12:0), EC 4.2.1.59
   (R)-3-Hydroxydodecanoyl-[acyl-carrier protein] → H2O + trans-Dodec-2-enoyl-[acyl-carrier protein]  (cytosol)
   MetaNetX MNXR68168

107. enoyl-[acyl-carrier-protein] reductase (NADH) (n-C12:0), EC 1.3.1.9
   H+ + NADH + trans-Dodec-2-enoyl-[acyl-carrier protein] → Dodecanoyl-ACP (n-C12:0ACP) + NAD+  (cytosol)
   Genes: DH45_RS12040
   MetaNetX MNXR68770

108. 3-oxoacyl-[acyl-carrier-protein] synthase (n-C14:0), EC 2.3.1.41
   Dodecanoyl-ACP (n-C12:0ACP) + H+ + Malonyl-[acyl-carrier protein] → 3-Oxotetradecanoyl-[acyl-carrier protein] + acyl carrier protein + CO2  (cytosol)
   Genes: DH45_RS11885 and DH45_RS11890
   MetaNetX MNXR81382

109. 3-oxoacyl-[acyl-carrier-protein] reductase (n-C14:0), EC 1.1.1.100
   3-Oxotetradecanoyl-[acyl-carrier protein] + H+ + NADPH ⇌ (R)-3-Hydroxytetradecanoyl-[acyl-carrier protein] + NADP+  (cytosol)
   Genes: DH45_RS14225
   MetaNetX MNXR68185

110. 3-hydroxyacyl-[acyl-carrier-protein] dehydratase (n-C14:0), EC 4.2.1.59
   (R)-3-Hydroxytetradecanoyl-[acyl-carrier protein] → H2O + trans-Tetradec-2-enoyl-[acyl-carrier protein]  (cytosol)
   MetaNetX MNXR68170

111. enoyl-[acyl-carrier-protein] reductase (NADH) (n-C14:0), EC 1.3.1.9
   H+ + NADH + trans-Tetradec-2-enoyl-[acyl-carrier protein] → Myristoyl-ACP (n-C14:0ACP) + NAD+  (cytosol)
   Genes: DH45_RS12040
   MetaNetX MNXR68773

112. 3-oxoacyl-[acyl-carrier-protein] synthase (n-C16:0), EC 2.3.1.41
   H+ + Malonyl-[acyl-carrier protein] + Myristoyl-ACP (n-C14:0ACP) → 3-Oxohexadecanoyl-[acyl-carrier protein] + acyl carrier protein + CO2  (cytosol)
   Genes: DH45_RS11885 and DH45_RS11890
   MetaNetX MNXR81383

113. 3-oxoacyl-[acyl-carrier-protein] reductase (n-C16:0), EC 1.1.1.100
   3-Oxohexadecanoyl-[acyl-carrier protein] + H+ + NADPH ⇌ R-3-hydroxypalmitoyl-[acyl-carrier protein] + NADP+  (cytosol)
   Genes: DH45_RS14225
   MetaNetX MNXR68186

114. 3-hydroxyacyl-[acyl-carrier-protein] dehydratase (n-C16:0), EC 4.2.1.59
   R-3-hydroxypalmitoyl-[acyl-carrier protein] → H2O + trans-Hexadec-2-enoyl-[acyl-carrier protein]  (cytosol)
   MetaNetX MNXR68172

115. enoyl-[acyl-carrier-protein] reductase (NADH) (n-C16:0), EC 1.3.1.9
   H+ + NADH + trans-Hexadec-2-enoyl-[acyl-carrier protein] → NAD+ + Palmitoyl-ACP (n-C16:0ACP)  (cytosol)
   Genes: DH45_RS12040
   MetaNetX MNXR74372

116. 3-oxoacyl-[acyl-carrier-protein] synthase (n-C18:0), EC 2.3.1.41
   H+ + Malonyl-[acyl-carrier protein] + Palmitoyl-ACP (n-C16:0ACP) → 3-Oxooctadecanoyl-[acyl-carrier protein] + acyl carrier protein + CO2  (cytosol)
   Genes: DH45_RS11885 and DH45_RS11890
   MetaNetX MNXR79893

117. 3-oxoacyl-[acyl-carrier-protein] reductase (n-C18:0), EC 1.1.1.100
   3-Oxooctadecanoyl-[acyl-carrier protein] + H+ + NADPH ⇌ (R)-3-Hydroxyoctadecanoyl-[acyl-carrier protein] + NADP+  (cytosol)
   Genes: DH45_RS14225
   MetaNetX MNXR27735

118. 3-hydroxyacyl-[acyl-carrier-protein] dehydratase (n-C18:0), EC 4.2.1.59
   (R)-3-Hydroxyoctadecanoyl-[acyl-carrier protein] → H2O + trans-octadec-2-enoyl-[acyl-carrier protein]  (cytosol)
   MetaNetX MNXR27736

119. enoyl-[acyl-carrier-protein] reductase (NADH) (n-C18:0), EC 1.3.1.9
   H+ + NADH + trans-octadec-2-enoyl-[acyl-carrier protein] → NAD+ + Octadecanoyl-ACP (n-C18:0ACP)  (cytosol)
   Genes: DH45_RS12040
   MetaNetX MNXR27738

Genes: DH45_RS14225, DH45_RS11890, DH45_RS11885, DH45_RS12040, DH45_RS08355, DH45_RS08365, DH45_RS08125, DH45_RS10150, DH45_RS05310

Subsystem: Fatty acid synthesis